# Streptomycin biosynthesis - Rhodococcus sp. RDE2
KEGG pathway rhrd00521
Organism: Rhodococcus sp. RDE2 (Prokaryotes > Bacteria > Actinomycetota > Rhodococcus)
Derived from the reference map by orthology, which does not show that the pathway is active here.
Only part of this genome's gene assignments is listed here.
Class: Metabolism > Biosynthesis of other secondary metabolites

## dTDP-L-Rha biosynthesis, Glc-1P => dTDP-L-Rha (module M00793, complete in this genome)
1. D-Glucose 1-phosphate => dTDP-glucose. Reaction R02328.
2. dTDP-glucose => dTDP-4-oxo-6-deoxy-D-glucose. dTDP-glucose <=> dTDP-4-oxo-6-deoxy-D-glucose + H2O (R06513, EC 4.2.1.46). Catalysed by dTDP-glucose 4,6-dehydratase: RDE2_02190.
3. dTDP-4-oxo-6-deoxy-D-glucose => dTDP-4-dehydro-beta-L-rhamnose. Reaction R06514.
4. dTDP-4-dehydro-beta-L-rhamnose => dTDP-L-rhamnose. dTDP-L-rhamnose + NADP+ <=> dTDP-4-dehydro-beta-L-rhamnose + NADPH + H+ (R02777, EC 1.1.1.133). Catalysed by dTDP-4-dehydrorhamnose reductase: rfbD (RDE2_33600).

## Further reactions
* D-Glucose 1-phosphate <=> D-Glucose 6-phosphate (R08639, EC 5.4.2.2). Catalysed by phosphoglucomutase: pgm (RDE2_32660).
* D-Glucose 6-phosphate <=> 1D-myo-Inositol 3-phosphate (R07324, EC 5.5.1.4). Catalysed by myo-inositol-1-phosphate synthase: RDE2_49400.
* 1D-myo-Inositol 3-phosphate => myo-Inositol. 1D-myo-Inositol 3-phosphate + H2O <=> myo-Inositol + Orthophosphate (R01187, EC 3.1.3.25). Catalysed by myo-inositol-1(or 4)-monophosphatase: RDE2_20790, impA (RDE2_29000).

## Modules complete in this genome
* dTDP-L-Rha biosynthesis, Glc-1P => dTDP-L-Rha (M00793)
